One subsystem of Lactobacillus sakei strain RI-412 (Tjmoutinho/Lactobacillus), a genome-scale metabolic model of Latilactobacillus sakei: 5 reactions and 4 genes.
The model file names no subsystems; reactions are grouped by the subsystem or pathway that their identifiers have in BiGG, VMH, KEGG or MetaCyc, so a group may be only a fragment of its pathway.

1. (R)-Glycerate:NAD+ oxidoreductase, EC 1.1.1.60
   NAD + Glycerate ⇌ NADH + H+ + Tartronate semialdehyde  (cytosol)
   Genes: 1599__SBML_DOT*SBML_DOT__peg_._1146 or 1599__SBML_DOT*SBML_DOT__peg_._1146

2. (R)-Glycerate:NADP+ oxidoreductase, EC 1.1.1.60
   NADP + Glycerate ⇌ NADPH + H+ + Tartronate semialdehyde  (cytosol)
   Genes: 1599__SBML_DOT*SBML_DOT__peg_._1146 or 1599__SBML_DOT*SBML_DOT__peg_._1146

3. glycine synthase, EC 1.4.4.2, 1.8.1.4, 2.1.2.10
   NAD + Glycine + Tetrahydrofolate ⇌ NADH + CO2 + NH3 + 5-10-Methylenetetrahydrofolate  (cytosol)
   Genes: 1599__SBML_DOT*SBML_DOT__peg_._351

4. 2-Phosphoglycolate phosphohydrolase, EC 3.1.3.18
   H2O + 2-Phosphoglycolate → Phosphate + Glycolate  (cytosol)
   Genes: 1599__SBML_DOT*SBML_DOT__peg_._1578

5. hydroxypyruvate carboxy-lyase (glycolaldehyde-forming), EC 4.1.1.40
   H+ + Hydroxypyruvate ⇌ CO2 + Glycolaldehyde  (cytosol)
   Genes: 1599__SBML_DOT*SBML_DOT__peg_._884

Genes: 1599__SBML_DOT*SBML_DOT__peg_._1146, 1599__SBML_DOT*SBML_DOT__peg_._351, 1599__SBML_DOT*SBML_DOT__peg_._1578, 1599__SBML_DOT*SBML_DOT__peg_._884

Subsystem: Glyoxylate and dicarboxylate metabolism